Glycerophospholipid metabolism in an organism or community that the file does not name
Subsystem of allOutput (diCenzo-GC/S_meliloti_pSymA_swapping), a genome-scale metabolic model of an organism or community that the file does not name. It holds 6 reactions and 7 genes.
The model file names no subsystems; reactions are grouped by the subsystem or pathway that their identifiers have in BiGG, VMH, KEGG or MetaCyc, so a group may be only a fragment of its pathway.

reaction | equation | compartment | EC | gene rule | PMID
rxn00758_c0: sn-Glycero-3-phosphocholine glycerophosphohydrolase | H2O + Glycerophosphocholine => Choline + Glycerol-3-phosphate | cytosol | 3.1.4.2, 3.1.4.46 | Annotation_Ak83.CDS.11801 or Annotation_Ak83.CDS.12113 or Annotation_Ak83.CDS.13827 or Annotation_Ak83.CDS.11689 | -
rxn00611_c0: sn-Glycerol-3-phosphate:NAD+ 2-oxidoreductase | NAD + Glycerol-3-phosphate <=> NADH + H+ + Glycerone-phosphate | cytosol | 1.1.1.8, 1.1.1.94 | Annotation_Ak83.CDS.13938 | -
rxn00612_c0: sn-Glycerol-3-phosphate:NADP+ 2-oxidoreductase | NADP + Glycerol-3-phosphate <=> NADPH + H+ + Glycerone-phosphate | cytosol | 1.1.1.94 | Annotation_Ak83.CDS.13938 | -
rxn00616_c0: sn-Glycerol-3-phosphate:(acceptor) 2-oxidoreductase | FAD + Glycerol-3-phosphate <=> FADH2 + Glycerone-phosphate | cytosol | 1.1.5.3, 1.1.99.5 | Annotation_Ak83.CDS.13876 | -
rxn06971: CDP-diacylglycerol:choline O-phosphatidyltransferase | Choline + CDP-1,2-dioctadec-11-enoylglycerol <=> Lecithin + CMP | cytosol | 2.7.8.24 | Annotation_Ak83.CDS.12393 | -
rxn01073_c0: sn-Glycero-3-phosphoethanolamine glycerophosphohydrolase | H2O + Glycerophosphoethanolamine => Aminoethanol + Glycerol-3-phosphate | cytosol | 3.1.4.2, 3.1.4.46 | Annotation_Ak83.CDS.11801 or Annotation_Ak83.CDS.12113 or Annotation_Ak83.CDS.13827 or Annotation_Ak83.CDS.11689 | -